One subsystem of Bacteroides sp. D2 (cgj-tang/MAMBO_MCMC_run), a genome-scale metabolic model of Bacteroides sp. D2: 7 reactions and 12 genes.
The model file names no subsystems; reactions are grouped by the subsystem or pathway that their identifiers have in BiGG, VMH, KEGG or MetaCyc, so a group may be only a fragment of its pathway.

- ATP + L-glutamate(1-) + Ammonium -> ADP + L-glutamine + H+ + phosphate in the cytosol. glutamine synthetase (EC 6.3.1.2), encoded by 556259.3.peg.1194 [g369] or 556259.3.peg.4161 [g370] or 556259.3.peg.4162 [g371] or 556259.3.peg.4720 [g372].
- L-glutamine + H2O -> L-glutamate(1-) + Ammonium in the cytosol. glutaminase (EC 3.5.1.2), encoded by 556259.3.peg.4950 [g379].
- L-glutamate(1-) + H+ -> 4-Aminobutanoate + CO2 in the cytosol. Glutamate Decarboxylase (EC 4.1.1.15), encoded by 0000000.0.peg.4949 [g375].
- L-glutamate(1-) + H2O + NAD+ -> 2-Oxoglutarate + H+ + NADH + Ammonium in the cytosol. glutamate dehydrogenase (NAD) (EC 1.4.1.4), encoded by 556259.3.peg.3725 [g376] or 556259.3.peg.3741 [g377].
- L-glutamate(1-) + H2O + NADP+ <-> 2-Oxoglutarate + H+ + NADPH + Ammonium in the cytosol. glutamate dehydrogenase (NADP) (EC 1.4.1.4), encoded by 556259.3.peg.3725 [g376] or 556259.3.peg.3741 [g377].
- 2 L-glutamate(1-) + NADP+ <-> 2-Oxoglutarate + L-glutamine + H+ + NADPH in the cytosol. L-Glutamate:NADP+ oxidoreductase (transaminating) (EC 1.4.1.13), encoded by 0000000.0.peg.4171 [g380] and 0000000.0.peg.4172 [g381].
- 2-Oxoglutarate + L-glutamine + H+ + NADPH -> 2 L-glutamate(1-) + NADP+ in the cytosol. glutamate synthase (NADPH) (EC 1.4.1.13), encoded by 556259.3.peg.4171 [g385] and 556259.3.peg.4172 [g386].

Genes: 556259.3.peg.1194, 556259.3.peg.4161, 556259.3.peg.4162, 556259.3.peg.4720, 0000000.0.peg.4949, 556259.3.peg.3725, 556259.3.peg.3741, 556259.3.peg.4950, 0000000.0.peg.4171, 0000000.0.peg.4172, 556259.3.peg.4171, 556259.3.peg.4172

Subsystem: Glutamate metabolism